One subsystem of 361854.0 (lanl/friendlyNets), a genome-scale metabolic model of Bifidobacterium parmae: 3 reactions and 6 genes.
The model file names no subsystems; reactions are grouped by the subsystem or pathway that their identifiers have in BiGG, VMH, KEGG or MetaCyc, so a group may be only a fragment of its pathway.

reaction | equation | compartment | EC | gene rule | PMID
4-Hydroxybutanoate:NAD+ oxidoreductase | 4-Hydroxybutanoate + NAD <=> NADH + H+ + 4-Oxobutanoate | cytosol | 1.1.1.61, 1.2.1.16 | WP_101622828.1 | -
Acetoacetate:CoA ligase (AMP-forming) | ATP + CoA + Acetoacetate => PPi + AMP + H+ + Acetoacetyl-CoA | cytosol | 6.2.1.16 | WP_101622743.1 or WP_101623078.1 or WP_101622607.1 or WP_101622742.1 | -
(S)-2-Hydroxy-2-methyl-3-oxobutanoate carboxy-lyase | (2S)-2-hydroxy-2-methyl-3-oxobutanoate + H+ => (-)-acetoin + CO2 | cytosol | 4.1.1.5 | WP_207764545.1 | -

Genes: WP_101622828.1, WP_101622743.1, WP_101623078.1, WP_101622607.1, WP_101622742.1, WP_207764545.1

Subsystem: Butanoate metabolism